A KEGG organism pathway
Organism: Campylobacter coli OR12 (Prokaryotes > Bacteria > Campylobacterota > Campylobacter)
Derived from the reference map by orthology, which does not show that the pathway is active here.

Reaction sequence 1:
1. Acetyl-[acyl-carrier protein] + Malonyl-[acyl-carrier protein] => Acetoacetyl-[acp]. Acetyl-[acyl-carrier protein] + Malonyl-[acyl-carrier protein] <=> Acetoacetyl-[acp] + CO2 + Acyl-carrier protein (R04355, EC 2.3.1.179). Catalysed by 3-oxoacyl-[acyl-carrier-protein] synthase II: fabF (ATE51_03334).
2. Acetoacetyl-[acp] => (3R)-3-Hydroxybutanoyl-[acyl-carrier protein]. (3R)-3-Hydroxybutanoyl-[acyl-carrier protein] + NADP+ <=> Acetoacetyl-[acp] + NADPH + H+ (R04533, EC 1.1.1.100). Catalysed by 3-oxoacyl-[acyl-carrier protein] reductase: fabG (ATE51_03342).
3. (3R)-3-Hydroxybutanoyl-[acyl-carrier protein] => But-2-enoyl-[acyl-carrier protein]. (3R)-3-Hydroxybutanoyl-[acyl-carrier protein] <=> But-2-enoyl-[acyl-carrier protein] + H2O (R04428, EC 4.2.1.59). Catalysed by 3-hydroxyacyl-[acyl-carrier-protein] dehydratase: fabZ (ATE51_03698).
4. But-2-enoyl-[acyl-carrier protein] => Butyryl-[acp]. Butyryl-[acp] + NAD+ <=> But-2-enoyl-[acyl-carrier protein] + NADH + H+ (R04429, EC 1.3.1.9). Catalysed by enoyl-[acyl-carrier protein] reductase I: fabI (ATE51_00764). Alternatively: Butyryl-[acp] + NADP+ <=> But-2-enoyl-[acyl-carrier protein] + NADPH + H+ (R04430, EC 1.3.1.10). Catalysed by enoyl-[acyl-carrier protein] reductase I: fabI.
5. Butyryl-[acp] + Malonyl-[acyl-carrier protein] => 3-Oxohexanoyl-[acp]. Butyryl-[acp] + Malonyl-[acyl-carrier protein] <=> 3-Oxohexanoyl-[acp] + CO2 + Acyl-carrier protein (R04952, EC 2.3.1.179). Catalysed by 3-oxoacyl-[acyl-carrier-protein] synthase II: fabF.
6. 3-Oxohexanoyl-[acp] => (3R)-3-Hydroxyhexanoyl-[acyl-carrier protein]. (3R)-3-Hydroxyhexanoyl-[acyl-carrier protein] + NADP+ <=> 3-Oxohexanoyl-[acp] + NADPH + H+ (R04953, EC 1.1.1.100). Catalysed by 3-oxoacyl-[acyl-carrier protein] reductase: fabG.
7. (3R)-3-Hydroxyhexanoyl-[acyl-carrier protein] => trans-Hex-2-enoyl-[acp]. (3R)-3-Hydroxyhexanoyl-[acyl-carrier protein] <=> trans-Hex-2-enoyl-[acp] + H2O (R04954, EC 4.2.1.59). Catalysed by 3-hydroxyacyl-[acyl-carrier-protein] dehydratase: fabZ.
8. trans-Hex-2-enoyl-[acp] => Hexanoyl-[acp]. Hexanoyl-[acp] + NAD+ <=> trans-Hex-2-enoyl-[acp] + NADH + H+ (R04955, EC 1.3.1.9). Catalysed by enoyl-[acyl-carrier protein] reductase I: fabI. Alternatively: Hexanoyl-[acp] + NADP+ <=> trans-Hex-2-enoyl-[acp] + NADPH + H+ (R04956, EC 1.3.1.10). Catalysed by enoyl-[acyl-carrier protein] reductase I: fabI.
9. Hexanoyl-[acp] + Malonyl-[acyl-carrier protein] => 3-Oxooctanoyl-[acp]. Hexanoyl-[acp] + Malonyl-[acyl-carrier protein] <=> 3-Oxooctanoyl-[acp] + CO2 + Acyl-carrier protein (R04957, EC 2.3.1.179). Catalysed by 3-oxoacyl-[acyl-carrier-protein] synthase II: fabF.
10. 3-Oxooctanoyl-[acp] => (3R)-3-Hydroxyoctanoyl-[acyl-carrier protein]. (3R)-3-Hydroxyoctanoyl-[acyl-carrier protein] + NADP+ <=> 3-Oxooctanoyl-[acp] + NADPH + H+ (R04536, EC 1.1.1.100). Catalysed by 3-oxoacyl-[acyl-carrier protein] reductase: fabG.
11. (3R)-3-Hydroxyoctanoyl-[acyl-carrier protein] => trans-Oct-2-enoyl-[acp]. (3R)-3-Hydroxyoctanoyl-[acyl-carrier protein] <=> trans-Oct-2-enoyl-[acp] + H2O (R04537, EC 4.2.1.59). Catalysed by 3-hydroxyacyl-[acyl-carrier-protein] dehydratase: fabZ.
12. trans-Oct-2-enoyl-[acp] => Octanoyl-[acp]. Octanoyl-[acp] + NAD+ <=> trans-Oct-2-enoyl-[acp] + NADH + H+ (R04958, EC 1.3.1.9). Catalysed by enoyl-[acyl-carrier protein] reductase I: fabI. Alternatively: Octanoyl-[acp] + NADP+ <=> trans-Oct-2-enoyl-[acp] + NADPH + H+ (R04959, EC 1.3.1.10). Catalysed by enoyl-[acyl-carrier protein] reductase I: fabI.
13. Octanoyl-[acp] + Malonyl-[acyl-carrier protein] => 3-Oxodecanoyl-[acp]. Octanoyl-[acp] + Malonyl-[acyl-carrier protein] <=> 3-Oxodecanoyl-[acp] + CO2 + Acyl-carrier protein (R04960, EC 2.3.1.179). Catalysed by 3-oxoacyl-[acyl-carrier-protein] synthase II: fabF.
14. 3-Oxodecanoyl-[acp] => (3R)-3-Hydroxydecanoyl-[acyl-carrier protein]. (3R)-3-Hydroxydecanoyl-[acyl-carrier protein] + NADP+ <=> 3-Oxodecanoyl-[acp] + NADPH (R04534, EC 1.1.1.100). Catalysed by 3-oxoacyl-[acyl-carrier protein] reductase: fabG.
15. (3R)-3-Hydroxydecanoyl-[acyl-carrier protein] => trans-Dec-2-enoyl-[acp]. (3R)-3-Hydroxydecanoyl-[acyl-carrier protein] <=> trans-Dec-2-enoyl-[acp] + H2O (R04535, EC 4.2.1.59). Catalysed by 3-hydroxyacyl-[acyl-carrier-protein] dehydratase: fabZ.
16. trans-Dec-2-enoyl-[acp] => Decanoyl-[acp]. Decanoyl-[acp] + NAD+ <=> trans-Dec-2-enoyl-[acp] + NADH + H+ (R04961, EC 1.3.1.9). Catalysed by enoyl-[acyl-carrier protein] reductase I: fabI. Alternatively: Decanoyl-[acp] + NADP+ <=> trans-Dec-2-enoyl-[acp] + NADPH + H+ (R04962, EC 1.3.1.10). Catalysed by enoyl-[acyl-carrier protein] reductase I: fabI.
17. Decanoyl-[acp] + Malonyl-[acyl-carrier protein] => 3-Oxododecanoyl-[acp]. Decanoyl-[acp] + Malonyl-[acyl-carrier protein] <=> 3-Oxododecanoyl-[acp] + CO2 + Acyl-carrier protein (R04963, EC 2.3.1.179). Catalysed by 3-oxoacyl-[acyl-carrier-protein] synthase II: fabF.
18. 3-Oxododecanoyl-[acp] => (3R)-3-Hydroxydodecanoyl-[acyl-carrier protein]. (3R)-3-Hydroxydodecanoyl-[acyl-carrier protein] + NADP+ <=> 3-Oxododecanoyl-[acp] + NADPH + H+ (R04964, EC 1.1.1.100). Catalysed by 3-oxoacyl-[acyl-carrier protein] reductase: fabG.
19. (3R)-3-Hydroxydodecanoyl-[acyl-carrier protein] => trans-Dodec-2-enoyl-[acp]. (3R)-3-Hydroxydodecanoyl-[acyl-carrier protein] <=> trans-Dodec-2-enoyl-[acp] + H2O (R04965, EC 4.2.1.59). Catalysed by 3-hydroxyacyl-[acyl-carrier-protein] dehydratase: fabZ.
20. trans-Dodec-2-enoyl-[acp] => Dodecanoyl-[acyl-carrier protein]. Dodecanoyl-[acyl-carrier protein] + NAD+ <=> trans-Dodec-2-enoyl-[acp] + NADH + H+ (R04724, EC 1.3.1.9). Catalysed by enoyl-[acyl-carrier protein] reductase I: fabI. Alternatively: Dodecanoyl-[acyl-carrier protein] + NADP+ <=> trans-Dodec-2-enoyl-[acp] + NADPH + H+ (R04725, EC 1.3.1.10). Catalysed by enoyl-[acyl-carrier protein] reductase I: fabI.
21. Dodecanoyl-[acyl-carrier protein] + Malonyl-[acyl-carrier protein] => 3-Oxotetradecanoyl-[acp]. Dodecanoyl-[acyl-carrier protein] + Malonyl-[acyl-carrier protein] <=> 3-Oxotetradecanoyl-[acp] + CO2 + Acyl-carrier protein (R04726, EC 2.3.1.179). Catalysed by 3-oxoacyl-[acyl-carrier-protein] synthase II: fabF.
22. 3-Oxotetradecanoyl-[acp] => (3R)-3-Hydroxytetradecanoyl-[acyl-carrier protein]. (3R)-3-Hydroxytetradecanoyl-[acyl-carrier protein] + NADP+ <=> 3-Oxotetradecanoyl-[acp] + NADPH + H+ (R04566, EC 1.1.1.100). Catalysed by 3-oxoacyl-[acyl-carrier protein] reductase: fabG.
23. (3R)-3-Hydroxytetradecanoyl-[acyl-carrier protein] => trans-Tetradec-2-enoyl-[acp]. (3R)-3-Hydroxytetradecanoyl-[acyl-carrier protein] <=> trans-Tetradec-2-enoyl-[acp] + H2O (R04568, EC 4.2.1.59). Catalysed by 3-hydroxyacyl-[acyl-carrier-protein] dehydratase: fabZ.
24. trans-Tetradec-2-enoyl-[acp] => Tetradecanoyl-[acp]. Tetradecanoyl-[acp] + NAD+ <=> trans-Tetradec-2-enoyl-[acp] + NADH + H+ (R04966, EC 1.3.1.9). Catalysed by enoyl-[acyl-carrier protein] reductase I: fabI. Alternatively: Tetradecanoyl-[acp] + NADP+ <=> trans-Tetradec-2-enoyl-[acp] + NADPH + H+ (R04967, EC 1.3.1.10). Catalysed by enoyl-[acyl-carrier protein] reductase I: fabI.
25. Tetradecanoyl-[acp] + Malonyl-[acyl-carrier protein] => 3-Oxohexadecanoyl-[acp]. Tetradecanoyl-[acp] + Malonyl-[acyl-carrier protein] <=> 3-Oxohexadecanoyl-[acp] + CO2 + Acyl-carrier protein (R04968, EC 2.3.1.179). Catalysed by 3-oxoacyl-[acyl-carrier-protein] synthase II: fabF.
26. 3-Oxohexadecanoyl-[acp] => (3R)-3-Hydroxypalmitoyl-[acyl-carrier protein]. (3R)-3-Hydroxypalmitoyl-[acyl-carrier protein] + NADP+ <=> 3-Oxohexadecanoyl-[acp] + NADPH + H+ (R04543, EC 1.1.1.100). Catalysed by 3-oxoacyl-[acyl-carrier protein] reductase: fabG.
27. (3R)-3-Hydroxypalmitoyl-[acyl-carrier protein] => trans-Hexadec-2-enoyl-[acp]. (3R)-3-Hydroxypalmitoyl-[acyl-carrier protein] <=> trans-Hexadec-2-enoyl-[acp] + H2O (R04544, EC 4.2.1.59). Catalysed by 3-hydroxyacyl-[acyl-carrier-protein] dehydratase: fabZ.
28. trans-Hexadec-2-enoyl-[acp] => Hexadecanoyl-[acp]. Hexadecanoyl-[acp] + NAD+ <=> trans-Hexadec-2-enoyl-[acp] + NADH + H+ (R04969, EC 1.3.1.9). Catalysed by enoyl-[acyl-carrier protein] reductase I: fabI. Alternatively: Hexadecanoyl-[acp] + NADP+ <=> trans-Hexadec-2-enoyl-[acp] + NADPH + H+ (R04970, EC 1.3.1.10). Catalysed by enoyl-[acyl-carrier protein] reductase I: fabI.

Reaction sequence 2 (genes listed for only part of it):
1. Acetyl-CoA => Malonyl-CoA. ATP + Acetyl-CoA + HCO3- <=> ADP + Orthophosphate + Malonyl-CoA (R00742, EC 6.4.1.2). Catalysed by acetyl-CoA carboxylase, biotin carboxylase subunit: accC (ATE51_00984); acetyl-CoA carboxylase carboxyl transferase subunit alpha: accA (ATE51_03332); acetyl-CoA carboxylase carboxyl transferase subunit beta: accD (ATE51_04208); acetyl-CoA carboxylase biotin carboxyl carrier protein: accB (ATE51_00982).
2. Malonyl-CoA => Malonyl-[acyl-carrier protein]. Malonyl-CoA + Acyl-carrier protein <=> CoA + Malonyl-[acyl-carrier protein] (R01626, EC 2.3.1.39). Catalysed by [acyl-carrier-protein] S-malonyltransferase: fabD (ATE51_04232).
3. From the substrate of step 1: Acetyl-CoA => Acetyl-[acyl-carrier protein]. Reaction R01624. No gene is listed for this step.
4. Acetyl-[acyl-carrier protein] + Malonyl-[acyl-carrier protein] => Acetoacetyl-[acp]. Reaction R04355 (fabF), as in step 1 of reaction sequence 1.
  Alternative to steps 3-4: Acetyl-CoA + Malonyl-[acyl-carrier protein] => Acetoacetyl-[acp]. Acetyl-CoA + Malonyl-[acyl-carrier protein] <=> Acetoacetyl-[acp] + CoA + CO2 (R10707, EC 2.3.1.180). Catalysed by 3-oxoacyl-[acyl-carrier-protein] synthase III: fabH_1 (ATE51_00962), fabH_2 (ATE51_03556).

Further reactions:
  Hexadecanoyl-[acp] => 3-Oxostearoyl-[acp]. Hexadecanoyl-[acp] + Malonyl-[acyl-carrier protein] <=> 3-Oxostearoyl-[acp] + Acyl-carrier protein + CO2 (R07762, EC 2.3.1.179). Catalysed by 3-oxoacyl-[acyl-carrier-protein] synthase II: fabF.
  3-Oxostearoyl-[acp] => (3R)-3-Hydroxyoctadecanoyl-[acyl-carrier protein]. 3-Oxostearoyl-[acp] + NADPH + H+ <=> (3R)-3-Hydroxyoctadecanoyl-[acyl-carrier protein] + NADP+ (R07763, EC 1.1.1.100). Catalysed by 3-oxoacyl-[acyl-carrier protein] reductase: fabG.
  (3R)-3-Hydroxyoctadecanoyl-[acyl-carrier protein] => (2E)-Octadecenoyl-[acp]. (3R)-3-Hydroxyoctadecanoyl-[acyl-carrier protein] <=> (2E)-Octadecenoyl-[acp] + H2O (R07764, EC 2.3.1.-, 4.2.1.-). Catalysed by 3-hydroxyacyl-[acyl-carrier-protein] dehydratase: fabZ.
  (2E)-Octadecenoyl-[acp] => Octadecanoyl-[acyl-carrier protein]. (2E)-Octadecenoyl-[acp] + NADH + H+ <=> Octadecanoyl-[acyl-carrier protein] + NAD+ (R07765, EC 1.3.1.9). Catalysed by enoyl-[acyl-carrier protein] reductase I: fabI.

Name of this pathway: Fatty acid metabolism - Campylobacter coli OR12
KEGG pathway ccoo01212
Class: Pathway map

Modules complete in this genome:
  Fatty acid biosynthesis, initiation (M00082)
  Fatty acid biosynthesis, elongation (M00083)
